Staphylococcus_aureus_subsp._aureus_N315_GCF_000009645.1 (wupeng1998/PEAR): Pyrimidine metabolism
Organism: Staphylococcus aureus subsp. aureus N315
17 reactions and 5 genes.
The model file names no subsystems; reactions are grouped by the subsystem or pathway that their identifiers have in BiGG, VMH, KEGG or MetaCyc, so a group may be only a fragment of its pathway.

1. Uridine kinase (ITP:Uridine) (URIK3), EC 2.7.1.48
   ITP + Uridine => H+ + IDP + UMP  (cytosol)
   Genes: WP_000648617.1

2. DUTP:uridine 5'-phosphotransferase (DUTUP), EC 2.7.1.48
   DUTP + Uridine <=> DUDP + H+ + UMP  (cytosol)
   Genes: WP_000648617.1

3. DUTP:cytidine 5'-phosphotransferase (DUTCP), EC 2.7.1.48
   Cytidine + DUTP <=> CMP + DUDP + H+  (cytosol)
   Genes: WP_000648617.1

4. DTTP:uridine 5'-phosphotransferase (DTTUP), EC 2.7.1.48
   DTTP + Uridine => DTDP + H+ + UMP  (cytosol)
   Genes: WP_000648617.1

5. X (DHNCM)
   (S)-Dihydroorotate + H2O <=> N-Carbamoyl-L-aspartate + H+  (cytosol)
   Genes: WP_000767028.1

6. DCMP deaminase (DCMPDA), EC 3.5.4.12
   DCMP + H2O + H+ => DUMP + Ammonium  (cytosol)
   Genes: WP_000439693.1

7. Pyrimidine-nucleoside phosphorylase (cytosine) (PYNP1), EC 2.4.2.2
   Cytosine + Alpha-D-Ribose 1-phosphate <=> Cytidine + Phosphate  (cytosol)
   Genes: WP_001242311.1

8. DGTP:cytidine 5'-phosphotransferase (DGTCY), EC 2.7.1.48
   Cytidine + DGTP => CMP + DGDP + H+  (cytosol)
   Genes: WP_000648617.1

9. ITP:cytidine 5'-phosphotransferase (ITCY), EC 2.7.1.48
   Cytidine + ITP => CMP + H+ + IDP  (cytosol)
   Genes: WP_000644391.1

10. UTP:cytidine 5'-phosphotransferase (UTCY), EC 2.7.1.48
   Cytidine + UTP => CMP + H+ + UDP  (cytosol)
   Genes: WP_000648617.1

11. DATP:cytidine 5'-phosphotransferase (DATCY), EC 2.7.1.48
   Cytidine + DATP => CMP + DADP + H+  (cytosol)
   Genes: WP_000648617.1

12. DCTP:cytidine 5'-phosphotransferase (DCTCP), EC 2.7.1.48
   Cytidine + DCTP => CMP + DCDP + H+  (cytosol)
   Genes: WP_000648617.1

13. DTTP:cytidine 5'-phosphotransferase (DTTGY), EC 2.7.1.48
   Cytidine + DTTP => CMP + DTDP + H+  (cytosol)
   Genes: WP_000648617.1

14. DATP:uridine 5'-phosphotransferase (DATUP), EC 2.7.1.48
   DATP + Uridine => DADP + H+ + UMP  (cytosol)
   Genes: WP_000648617.1

15. DCTP:uridine 5'-phosphotransferase (DCTUP), EC 2.7.1.48
   DCTP + Uridine => DCDP + H+ + UMP  (cytosol)
   Genes: WP_000648617.1

16. DGTP:uridine 5'-phosphotransferase (DGTUP), EC 2.7.1.48
   DGTP + Uridine => DGDP + H+ + UMP  (cytosol)
   Genes: WP_000648617.1

17. UTP:uridine 5'-phosphotransferase (UTUP), EC 2.7.1.48
   Uridine + UTP => H+ + UDP + UMP  (cytosol)
   Genes: WP_000648617.1

Genes: WP_000648617.1, WP_000644391.1, WP_000767028.1, WP_000439693.1, WP_001242311.1